AGORA 1.03 Peptoniphilus lacrimalis DSM 7455: Nucleotide interconversion
Organism: Peptoniphilus lacrimalis DSM 7455
61 reactions and 22 genes.

reaction | equation | compartment | EC | gene rule | PMID
2,3-Cyclic UMP 3-nucleotidohydrolase | 2,3-cyclic UMP(1-) + Water → 3-UMP(2-) + proton | cytosol | - | g.29655.CDS.137 | -
2,3-Cyclic CMP 3-nucleotidohydrolase | 2,3-Cyclic CMP + Water → 3-cmp + proton | cytosol | - | g.29655.CDS.137 | -
2,3-Cyclic AMP 3-nucleotidohydrolase | 2,3-Cyclic AMP + Water → 3-AMP(2-) + proton | cytosol | - | g.29655.CDS.137 | -
2,3-Cyclic GMP 3-nucleotidohydrolase | 2,3-Cyclic GMP + Water → 3-GMP + proton | cytosol | - | g.29655.CDS.137 | -
deoxycytidine kinase | ATP + Deoxycytidine ⇌ ADP + dCMP + proton | cytosol | - | - | -
Cytidylate Kinase (dCMP) | ATP + dCMP ⇌ ADP + dCDP | cytosol | 2.7.4.13, 2.7.4.14, 2.7.4.25 | g.29655.CDS.1414 or g.29655.CDS.745 | -
adenylate kinase (dCTP) | AMP + dCTP ⇌ ADP + dCDP | cytosol | - | 1122949.3.peg.1301 | -
Nucleoside-Diphosphate Kinase (ATP:dCDP) | ATP + dCDP ⇌ ADP + dCTP | cytosol | 2.7.4.6 | - | -
Adenylate Kinase | AMP + ATP ⇌ 2 ADP | cytosol | 2.7.4.3 | 1122949.3.peg.1301 | -
Adentylate Kinase (GTP) | AMP + GTP ⇌ ADP + GDP | cytosol | 2.7.4.10, 2.7.4.4 | 1122949.3.peg.1301 | -
Adenylate Cyclase | ATP → 3,5-cyclic AMP(1-) + Diphosphate | cytosol | 4.6.1.1 | g.29655.CDS.309 or g.29655.CDS.309 | -
ADPribose Diphosphatase | ADPribose + Water → AMP + 2 proton + alpha-D-Ribose 5-phosphate | cytosol | 3.6.1.13 | g.29655.CDS.1630 | -
3, 5-Bisphosphate Nucleotidase | Water + adenosine 3,5-bismonophosphate(4-) → AMP + hydrogenphosphate | cytosol | 3.1.3.7, 3.1.3.97 | unknown gene | -
ATPcytidine 5-Phosphotransferase | ATP + Cytidine → ADP + CMP + proton | cytosol | 2.7.1.213, 2.7.1.48 | g.29655.CDS.906 | -
cytidine kinase (GTP) | Cytidine + GTP → CMP + GDP + proton | cytosol | 2.7.1.213, 2.7.1.48 | g.29655.CDS.906 | -
Cytidylate Kinase (CMP) | ATP + CMP ⇌ ADP + CDP | cytosol | 2.7.4.14, 2.7.4.25 | g.29655.CDS.1414 or g.29655.CDS.745 | -
adenylate kinase (CTP) | AMP + CTP ⇌ ADP + CDP | cytosol | - | 1122949.3.peg.1301 | -
Nucleoside-Diphosphate Kinase (ATP:CDP) | ATP + CDP ⇌ ADP + CTP | cytosol | 2.7.4.6 | - | -
ribonucleoside-triphosphate reductase (CTP) | CTP + Reduced thioredoxin → dCTP + Water + Oxidized thioredoxin | cytosol | 1.17.4.2 | g.29655.CDS.453 | -
Deoxyuridine Kinase (ATP:Deoxyuridine) | ATP + Deoxyuridine → ADP + dUMP + proton | cytosol | 2.7.1.145, 2.7.1.21 | g.29655.CDS.831 | -
ATP:dUMP Phosphotransferase | ATP + dUMP ⇌ ADP + dUDP | cytosol | - | g.29655.CDS.1376 or (g.29655.CDS.941 or g.29655.CDS.1418) | -
adenylate kinase (dUTP) | AMP + dUTP ⇌ ADP + dUDP | cytosol | - | 1122949.3.peg.1301 | -
Nucleoside-Diphosphate Kinase (ATP:dUDP) | ATP + dUDP ⇌ ADP + dUTP | cytosol | 2.7.4.6 | - | -
Deoxyuridine Phosphorylase | Deoxyuridine + hydrogenphosphate ⇌ 2-Deoxy-D-ribose 1-phosphate + uracil | cytosol | 2.4.2.1, 2.4.2.2, 2.4.2.3 | g.29655.CDS.1672 or g.29655.CDS.588 | -
IMP Dehydrogenase | Water + IMP + Nicotinamide adenine dinucleotide → proton + Nicotinamide adenine dinucleotide - reduced + Xanthosine 5-phosphate | cytosol | 1.1.1.205 | 1122949.3.peg.1053 | -
GMP Synthase | ATP + L-glutamine + Water + Xanthosine 5-phosphate → AMP + L-glutamate(1-) + GMP + 2 proton + Diphosphate | cytosol | 6.3.5.2 | 1122949.3.peg.1694 | -
Guanylate Kinase (GMP:ATP) | ATP + GMP ⇌ ADP + GDP | cytosol | 2.7.4.8 | (g.29655.CDS.941 or g.29655.CDS.1418) or (g.29655.CDS.1418 or g.29655.CDS.941) | -
guanylate kinase (GMPdATP) | dATP + GMP ⇌ dADP + GDP | cytosol | 2.7.4.8 | g.29655.CDS.941 or g.29655.CDS.1418 | -
adenylate kinase (dATP) | AMP + dATP ⇌ ADP + dADP | cytosol | - | 1122949.3.peg.1301 | -
Nucleoside-Diphosphate Kinase (ATP:dADP) | ATP + dADP ⇌ ADP + dATP | cytosol | 2.7.4.6 | - | -
ATP:AMP Phosphotransferase Ec:2.7.4.11 | ATP + dAMP(2-) ⇌ ADP + dADP | cytosol | - | g.29655.CDS.1247 | -
5-Nucleotidase (GMP) | GMP + Water → Guanosine + hydrogenphosphate | cytosol | 3.1.3.5 | - | -
5-Nucleotidase (XMP) | Water + Xanthosine 5-phosphate → hydrogenphosphate + xanthosine | cytosol | 3.1.3.5 | - | -
Purine-Nucleoside Phosphorylase (Xanthosine) | hydrogenphosphate + xanthosine ⇌ alpha-D-Ribose 1-phosphate + Xanthine | cytosol | 2.4.2.-, 2.4.2.1 | g.29655.CDS.1672 | -
Purine-Nucleoside Phosphorylase (Adenosine) | Adenosine + hydrogenphosphate ⇌ Adenine + alpha-D-Ribose 1-phosphate | cytosol | 2.4.2.1 | g.29655.CDS.1672 | -
Nucleoside-Diphosphate Kinase (ATP:GDP) | ATP + GDP ⇌ ADP + GTP | cytosol | 2.7.4.6 | - | -
Nucleoside-Diphosphate Kinase (ATP:UDP) | ATP + UDP ⇌ ADP + UTP | cytosol | 2.7.4.6 | - | -
CTP Synthase (NH3) | ATP + Ammonium + UTP → ADP + CTP + 2 proton + hydrogenphosphate | cytosol | 6.3.4.2 | g.29655.CDS.141 | -
UTPcytidine 5-phosphotransferase | Cytidine + UTP → CMP + proton + UDP | cytosol | - | g.29655.CDS.906 | -
ribonucleoside-triphosphate reductase (UTP) | Reduced thioredoxin + UTP → dUTP + Water + Oxidized thioredoxin | cytosol | 1.17.4.2 | g.29655.CDS.453 | -
Uridine triphosphate:AMP phosphotransferase | AMP + UTP ⇌ ADP + UDP | cytosol | - | 1122949.3.peg.1301 | -
5-Nucleotidase (dAMP) | dAMP(2-) + Water → 2-deoxyadenosine + hydrogenphosphate | cytosol | 3.1.3.5, 3.1.3.89 | - | -
5-Nucleotidase (AMP) | AMP + Water → Adenosine + hydrogenphosphate | cytosol | 3.1.3.5 | - | -
Adenosine Kinase | Adenosine + ATP → ADP + AMP + proton | cytosol | 2.7.1.20, 2.7.1.74 | g.29655.CDS.1188 | -
ribonucleoside-triphosphate reductase (ATP) | ATP + Reduced thioredoxin → dATP + Water + Oxidized thioredoxin | cytosol | 1.17.4.2 | g.29655.CDS.453 | -
ribonucleoside-triphosphate reductase (GTP) | GTP + Reduced thioredoxin → dGTP + Water + Oxidized thioredoxin | cytosol | 1.17.4.2 | g.29655.CDS.453 | -
adenylate kinase (dGTP) | AMP + dGTP ⇌ ADP + dGDP | cytosol | - | 1122949.3.peg.1301 | -
Deoxyguanylate Kinase (dGMP:ATP) | ATP + dGMP ⇌ ADP + dGDP | cytosol | 2.7.4.12, 2.7.4.13, 2.7.4.8 | (g.29655.CDS.941 or g.29655.CDS.1418) or (g.29655.CDS.1418 or g.29655.CDS.941) | -
Nucleoside-Diphosphate Kinase (ATP:dGDP) | ATP + dGDP ⇌ ADP + dGTP | cytosol | 2.7.4.6 | - | -
Nucleoside triphosphate tripolyhydrolase | dGTP + Water → Deoxyguanosine + triphosphate(5-) | cytosol | 3.1.5.1 | g.29655.CDS.1485 | -
ATP:Deoxyguanosine 5-Phosphotransferase | ATP + Deoxyguanosine → ADP + dGMP + proton | cytosol | - | - | -
5-Nucleotidase (dGMP) | dGMP + Water → Deoxyguanosine + hydrogenphosphate | cytosol | 3.1.3.5, 3.1.3.89 | - | -
adenylate kinase (Inorganic triphosphate) | AMP + triphosphate(5-) ⇌ ADP + Diphosphate | cytosol | 2.7.4.3 | g.29655.CDS.1247 | -
Thymidine Kinase (ATP:Thymidine) | ATP + Thymidine → ADP + dTMP + proton | cytosol | 2.7.1.145, 2.7.1.21 | g.29655.CDS.831 | -
DTMP Kinase | ATP + dTMP → ADP + dTDP | cytosol | 2.7.4.12, 2.7.4.13, 2.7.4.9 | g.29655.CDS.1250 | -
adenylate kinase (dTTP) | AMP + dTTP ⇌ ADP + dTDP | cytosol | - | 1122949.3.peg.1301 | -
Nucleoside-Diphosphate Kinase (ATP:dTDP) | ATP + dTDP ⇌ ADP + dTTP | cytosol | 2.7.4.6 | - | -
Nucleoside triphosphate pyrophosphorylase (dttp) | dTTP + Water → dTMP + proton + Diphosphate | cytosol | 3.6.1.19, 3.6.1.9 | - | -
UMP Kinase | ATP + UMP ⇌ ADP + UDP | cytosol | 2.7.4.14, 2.7.4.22, 2.7.4.4 | 1122949.3.peg.1106 | -
ITPcytidine 5-phosphotransferase | Cytidine + ITP(3-) → CMP + proton + IDP(3-) | cytosol | - | g.29655.CDS.745 or g.29655.CDS.1414 | -
Nucleoside-Diphosphate Kinase (ATP:IDP) | ATP + IDP(3-) ⇌ ADP + ITP(3-) | cytosol | 2.7.4.6 | - | -

Genes: g.29655.CDS.137, 1122949.3.peg.1301, g.29655.CDS.1247, g.29655.CDS.309, g.29655.CDS.1188, g.29655.CDS.1630, g.29655.CDS.141, g.29655.CDS.906, g.29655.CDS.745, g.29655.CDS.1414, g.29655.CDS.941, g.29655.CDS.1418, g.29655.CDS.1250, g.29655.CDS.831, g.29655.CDS.1672, g.29655.CDS.588, 1122949.3.peg.1694, 1122949.3.peg.1053, g.29655.CDS.1485, g.29655.CDS.453, 1122949.3.peg.1106, g.29655.CDS.1376